Folate biosynthesis - Pseudoalteromonas sp. KAN5
KEGG pathway pska00790
Organism: Pseudoalteromonas sp. KAN5 (Prokaryotes > Bacteria > other Gammaproteobacteria > Pseudoalteromonas)
Projected from a reference pathway through KEGG orthologs, so not all of it need apply to this organism.
Only part of this genome's gene assignments is listed here.
Class: Metabolism > Metabolism of cofactors and vitamins

Tetrahydrofolate biosynthesis, GTP => THF (module M00126, partly present)
1) GTP => Formamidopyrimidine nucleoside triphosphate. GTP + H2O <=> Formamidopyrimidine nucleoside triphosphate (R00428, EC 3.5.4.16). Catalysed by GTP cyclohydrolase IA: folE2_3 (KAN5_29900); GTP cyclohydrolase IB: folE2_1 (KAN5_19800), folE2_2 (KAN5_28700).
2) Formamidopyrimidine nucleoside triphosphate => 2,5-Diaminopyrimidine nucleoside triphosphate. Formamidopyrimidine nucleoside triphosphate + H2O <=> 2,5-Diaminopyrimidine nucleoside triphosphate + Formate (R05046, EC 3.5.4.16). Catalysed by GTP cyclohydrolase IA: folE2_3; GTP cyclohydrolase IB: folE2_1, folE2_2.
3) 2,5-Diaminopyrimidine nucleoside triphosphate <=> 2,5-Diamino-6-(5'-triphosphoryl-3',4'-trihydroxy-2'-oxopentyl)-amino-4-oxopyrimidine (R05048, EC 3.5.4.16). Catalysed by GTP cyclohydrolase IA: folE2_3; GTP cyclohydrolase IB: folE2_1, folE2_2.
4) 2,5-Diamino-6-(5'-triphosphoryl-3',4'-trihydroxy-2'-oxopentyl)-amino-4-oxopyrimidine => 7,8-Dihydroneopterin 3'-triphosphate. 7,8-Dihydroneopterin 3'-triphosphate + H2O <=> 2,5-Diamino-6-(5'-triphosphoryl-3',4'-trihydroxy-2'-oxopentyl)-amino-4-oxopyrimidine (R04639, EC 3.5.4.16). Catalysed by GTP cyclohydrolase IA: folE2_3; GTP cyclohydrolase IB: folE2_1, folE2_2.
5) 7,8-Dihydroneopterin 3'-triphosphate => Dihydroneopterin phosphate. 7,8-Dihydroneopterin 3'-triphosphate + H2O <=> Dihydroneopterin phosphate + Diphosphate (R04638, EC 3.6.1.67). Catalysed by dihydroneopterin triphosphate diphosphatase: ntpA (KAN5_28810).
6) Dihydroneopterin phosphate => 7,8-Dihydroneopterin. Reaction R04621.
- Alternative to steps 5-6: 7,8-Dihydroneopterin 3'-triphosphate => 7,8-Dihydroneopterin. 7,8-Dihydroneopterin 3'-triphosphate + 3 H2O <=> 7,8-Dihydroneopterin + 3 Orthophosphate (R04620, EC 3.1.3.1). Catalysed by alkaline phosphatase: phoA_1 (KAN5_31540), phoA_2 (KAN5_31550); alkaline phosphatase D: KAN5_09220, phoD (KAN5_30880).
7) 7,8-Dihydroneopterin => 6-(Hydroxymethyl)-7,8-dihydropterin. 7,8-Dihydroneopterin <=> Glycolaldehyde + 6-(Hydroxymethyl)-7,8-dihydropterin (R03504, EC 4.1.2.25). Catalysed by 7,8-dihydroneopterin aldolase/epimerase/oxygenase: folB (KAN5_22810).
8) 6-(Hydroxymethyl)-7,8-dihydropterin => 6-Hydroxymethyl-7,8-dihydropterin diphosphate. Reaction R03503.
9) From the product of step 7: 6-(Hydroxymethyl)-7,8-dihydropterin => Dihydropteroate. 6-(Hydroxymethyl)-7,8-dihydropterin + 4-Aminobenzoate <=> Dihydropteroate + H2O (R03066, EC 2.5.1.15). Catalysed by dihydropteroate synthase: folP (KAN5_17740).
10) From the product of step 8: 6-Hydroxymethyl-7,8-dihydropterin diphosphate => Dihydropteroate. 6-Hydroxymethyl-7,8-dihydropterin diphosphate + 4-Aminobenzoate <=> Diphosphate + Dihydropteroate (R03067, EC 2.5.1.15). Catalysed by dihydropteroate synthase: folP.
11) Dihydropteroate => Dihydrofolate. ATP + Dihydropteroate + L-Glutamate <=> ADP + Orthophosphate + Dihydrofolate (R02237, EC 6.3.2.12, 6.3.2.17). Catalysed by dihydrofolate synthase / folylpolyglutamate synthase: folC (KAN5_05270).
12) Dihydrofolate <=> Tetrahydrofolate. Tetrahydrofolate + NAD+ <=> Dihydrofolate + NADH + H+ (R00936, EC 1.5.1.3). Catalysed by dihydrofolate reductase: folA (KAN5_01670); dihydromonapterin reductase / dihydrofolate reductase: KAN5_29910. Alternatively: Tetrahydrofolate + NADP+ <=> Dihydrofolate + NADPH + H+ (R00939, EC 1.5.1.3). Catalysed by dihydrofolate reductase: folA; dihydromonapterin reductase / dihydrofolate reductase: KAN5_29910.

PreQ1 biosynthesis, GTP => 7-Aminomethyl-7-deazaguanine (module M00988, partly present)
1) GTP => Formamidopyrimidine nucleoside triphosphate. Reaction R00428 (folE2_3, folE2_1, folE2_2), as in step 1 of module M00126.
2) Formamidopyrimidine nucleoside triphosphate => 2,5-Diaminopyrimidine nucleoside triphosphate. Reaction R05046 (folE2_3, folE2_1, folE2_2), as in step 2 of module M00126.
3) 2,5-Diaminopyrimidine nucleoside triphosphate => 2,5-Diamino-6-(5'-triphosphoryl-3',4'-trihydroxy-2'-oxopentyl)-amino-4-oxopyrimidine. Reaction R05048 (folE2_3, folE2_1, folE2_2), as in step 3 of module M00126.
4) 2,5-Diamino-6-(5'-triphosphoryl-3',4'-trihydroxy-2'-oxopentyl)-amino-4-oxopyrimidine => 7,8-Dihydroneopterin 3'-triphosphate. Reaction R04639 (folE2_3, folE2_1, folE2_2), as in step 4 of module M00126.
5) 7,8-Dihydroneopterin 3'-triphosphate => 6-Carboxy-5,6,7,8-tetrahydropterin. Reaction R09959.
6) 6-Carboxy-5,6,7,8-tetrahydropterin => 7-Carboxy-7-carbaguanine. 6-Carboxy-5,6,7,8-tetrahydropterin <=> 7-Carboxy-7-carbaguanine + Ammonia (R10002, EC 4.3.99.3). Catalysed by 7-carboxy-7-deazaguanine synthase: queE (KAN5_16320).
7) 7-Carboxy-7-carbaguanine => 7-Cyano-7-carbaguanine. 2 ATP + Ammonia + 7-Carboxy-7-carbaguanine <=> 2 AMP + 2 Diphosphate + 7-Cyano-7-carbaguanine (R09978, EC 6.3.4.20). Catalysed by 7-cyano-7-deazaguanine synthase: queC (KAN5_16330).
8) 7-Cyano-7-carbaguanine => 7-Aminomethyl-7-carbaguanine. 7-Aminomethyl-7-carbaguanine + 2 NADP+ <=> 7-Cyano-7-carbaguanine + 2 NADPH + 2 H+ (R07605, EC 1.7.1.13). Catalysed by 7-cyano-7-deazaguanine reductase: queF (KAN5_15750).

Molybdenum cofactor biosynthesis, GTP => molybdenum cofactor (module M00880, partly present)
1) GTP => (8S)-3',8-Cyclo-7,8-dihydroguanosine 5'-triphosphate. GTP + S-Adenosyl-L-methionine + Reduced acceptor <=> (8S)-3',8-Cyclo-7,8-dihydroguanosine 5'-triphosphate + 5'-Deoxyadenosine + L-Methionine + Acceptor (R09394, EC 4.1.99.22). Catalysed by GTP 3',8-cyclase: KAN5_08660.
2) (8S)-3',8-Cyclo-7,8-dihydroguanosine 5'-triphosphate => Precursor Z. (8S)-3',8-Cyclo-7,8-dihydroguanosine 5'-triphosphate + H2O <=> Precursor Z + Diphosphate (R11372, EC 4.6.1.17). Catalysed by cyclic pyranopterin monophosphate synthase: moaC (KAN5_08680).
3) Precursor Z => Molybdopterin. Precursor Z + 2 Thiocarboxy-[sulfur-carrier protein] <=> Molybdopterin + 2 Sulfur-carrier protein (R09395, EC 2.8.1.12). Catalysed by molybdopterin synthase catalytic subunit: moaE (KAN5_08700).
4) Molybdopterin => Adenylated molybdopterin. ATP + Molybdopterin <=> Diphosphate + Adenylated molybdopterin (R09726, EC 2.7.7.75). Catalysed by molybdopterin adenylyltransferase: KAN5_08670.
5) Adenylated molybdopterin => Molybdoenzyme molybdenum cofactor. Reaction R09735.

Further reactions
- GTP => 2,5-Diamino-6-(5-phospho-D-ribosylamino)pyrimidin-4(3H)-one. GTP + 4 H2O <=> Formate + 2,5-Diamino-6-(5-phospho-D-ribosylamino)pyrimidin-4(3H)-one + 2 Orthophosphate (R00425, EC 3.5.4.25). Catalysed by GTP cyclohydrolase II: ribA (KAN5_19340); 3,4-dihydroxy 2-butanone 4-phosphate synthase / GTP cyclohydrolase II: ribBA (KAN5_20710).
- 7,8-Dihydroneopterin 3'-triphosphate <=> 7,8-Dihydromonapterin 3'-triphosphate (R11082, EC 5.1.99.7). Catalysed by D-erythro-7,8-dihydroneopterin triphosphate epimerase: KAN5_29890.
- 7,8-Dihydroneopterin => 7,8-Dihydroxanthopterin. 7,8-Dihydroneopterin + Oxygen <=> 7,8-Dihydroxanthopterin + Formate + Glycolaldehyde (R11037, EC 1.13.11.81). Catalysed by 7,8-dihydroneopterin aldolase/epimerase/oxygenase: folB.
- 7,8-Dihydroneopterin <=> 7,8-Dihydromonapterin (R11073, EC 5.1.99.8). Catalysed by 7,8-dihydroneopterin aldolase/epimerase/oxygenase: folB.
- 7,8-Dihydromonapterin => 5,6,7,8-Tetrahydromonapterin. 5,6,7,8-Tetrahydromonapterin + NADP+ <=> 7,8-Dihydromonapterin + NADPH + H+ (R11019, EC 1.5.1.50). Catalysed by dihydromonapterin reductase / dihydrofolate reductase: KAN5_29910.
- Dihydrofolate <=> Folate. Dihydrofolate + NAD+ <=> Folate + NADH + H+ (R02235, EC 1.5.1.3). Catalysed by dihydrofolate reductase: folA.
- Folate => Tetrahydrofolate. Tetrahydrofolate + 2 NAD+ <=> Folate + 2 NADH + 2 H+ (R00937, EC 1.5.1.3). Catalysed by dihydrofolate reductase: folA.
- Tetrahydrofolate <=> THF-L-glutamate. ATP + Tetrahydrofolate + L-Glutamate <=> ADP + Orthophosphate + THF-L-glutamate (R00942, EC 6.3.2.17). Catalysed by dihydrofolate synthase / folylpolyglutamate synthase: folC.
- Folate => Tetrahydrofolate. Tetrahydrofolate + 2 NADP+ <=> Folate + 2 NADPH + 2 H+ (R00940, EC 1.5.1.3). Catalysed by dihydrofolate reductase: folA.
- Dihydrofolate <=> Folate. Dihydrofolate + NADP+ <=> Folate + NADPH + H+ (R02236, EC 1.5.1.3). Catalysed by dihydrofolate reductase: folA.
- Tetrahydrobiopterin => 4a-Hydroxytetrahydrobiopterin. L-Phenylalanine + Tetrahydrobiopterin + Oxygen <=> L-Tyrosine + 4a-Hydroxytetrahydrobiopterin (R07211, EC 1.14.16.1). Catalysed by phenylalanine-4-hydroxylase: phhA (KAN5_05700).
- 4a-Hydroxytetrahydrobiopterin => Dihydrobiopterin. 4a-Hydroxytetrahydrobiopterin <=> Dihydrobiopterin + H2O (R04734, EC 4.2.1.96). Catalysed by 4a-hydroxytetrahydrobiopterin dehydratase: KAN5_05710.
- 7,8-Dihydrobiopterin => Tetrahydrobiopterin. Tetrahydrobiopterin + NADP+ <=> 7,8-Dihydrobiopterin + NADPH + H+ (R11765, EC 1.5.1.3). Catalysed by dihydrofolate reductase: folA.
- Chorismate => 4-Amino-4-deoxychorismate. Chorismate + L-Glutamine <=> 4-Amino-4-deoxychorismate + L-Glutamate (R01716, EC 2.6.1.85). Catalysed by para-aminobenzoate synthetase component I: pabB (KAN5_07390).
- 4-Amino-4-deoxychorismate => 4-Aminobenzoate. 4-Amino-4-deoxychorismate <=> 4-Aminobenzoate + Pyruvate (R05553, EC 4.1.3.38). Catalysed by 4-amino-4-deoxychorismate lyase: pabC (KAN5_08440).
- THF-polyglutamate <=> THF-polyglutamate. ATP + THF-polyglutamate(n) + L-Glutamate <=> ADP + Orthophosphate + THF-polyglutamate(n+1) (R04241, EC 6.3.2.17). Catalysed by dihydrofolate synthase / folylpolyglutamate synthase: folC.
